One subsystem of 1241616.6 (emmamglass/PATHGENN), a genome-scale metabolic model of Staphylococcus aureus subsp. aureus DSM 20231: 4 reactions and 11 genes.
The model file names no subsystems; reactions are grouped by the subsystem or pathway that their identifiers have in BiGG, VMH, KEGG or MetaCyc, so a group may be only a fragment of its pathway.
Identifiers like halj:G9465_08355 are KEGG genes, often of other species, which seem to stand in for this genome's matching genes.

1. Dttp:Alpha-D-Glucose-1-Phosphate Thymidylyltransferase, EC 2.7.7.24
   Glucose-1-phosphate + TTP ⇌ PPi + dTDPglucose  (cytosol)
   Genes: halj:G9465_08355

2. Hexokinase, EC 2.7.1.1, 2.7.1.2
   D-Glucose + ATP ⇌ ADP + H+ + D-glucose-6-phosphate  (cytosol)
   Genes: mnr:ACZ75_24340 or mtim:DIR46_18455 or hee:hmeg3_19115 or bkw:BkAM31D_08240 or para:BTO02_05230 or sam:MW1499

3. Myo-Inositol-1(Or 4)-Monophosphatase, EC 3.1.3.25
   Inositol 3-phosphate + H2O → Phosphate + L-Inositol  (cytosol)
   Genes: sav:SAV2311 or sac:SACOL1116

4. myo-Inositol:NAD+ 2-oxidoreductase, EC 1.1.1.18
   L-Inositol + NAD ⇌ 2-Inosose + NADH + H+  (cytosol)
   Genes: muh:HYN43_022425 or pswu:SY83_02090

Genes: halj:G9465_08355, muh:HYN43_022425, pswu:SY83_02090, mnr:ACZ75_24340, mtim:DIR46_18455, hee:hmeg3_19115, bkw:BkAM31D_08240, para:BTO02_05230, sam:MW1499, sav:SAV2311, sac:SACOL1116

Subsystem: Streptomycin biosynthesis